One subsystem of KBase model GCF_000008985.1, a genome-scale metabolic model of Francisella tularensis subsp. tularensis SCHU S4: 5 reactions and 6 genes.
The model file names no subsystems; reactions are grouped by the subsystem or pathway that their identifiers have in BiGG, VMH, KEGG or MetaCyc, so a group may be only a fragment of its pathway.

1. iron (II) transport via ABC system
   H2O [cytosol] + ATP [cytosol] + Fe2+ [extracellular space] → ADP [cytosol] + Phosphate [cytosol] + H+ [cytosol] + Fe2+ [cytosol]
   Genes: FTT_0249

2. zinc transport via ABC system, EC 3.A.1.15.-, 7.2.2.s
   H2O [cytosol] + ATP [cytosol] + Zn2+ [extracellular space] → ADP [cytosol] + Phosphate [cytosol] + Zn2+ [cytosol] + H+ [cytosol]
   Genes: FTT_0208c and FTT_0207c and FTT_0209c

3. K(+)-importing ATPase, EC 3.6.3.10, 3.6.3.12, 7.2.2.d
   H2O [cytosol] + ATP [cytosol] + K+ [extracellular space] → ADP [cytosol] + Phosphate [cytosol] + H+ [cytosol] + K+ [cytosol]
   Genes: FTT_1738c or FTT_1737c

4. ATP phosphohydrolase (ferric-ion-transporting), EC 3.6.3.30, 7.2.2.e
   H2O [cytosol] + ATP [cytosol] + fe3 [extracellular space] → ADP [cytosol] + Phosphate [cytosol] + H+ [cytosol] + fe3 [cytosol]

5. Hydrogen sulfide oxidation
   Sulfate + H+ → 2 O2 + H2S  (cytosol)

Genes: FTT_0249, FTT_0208c, FTT_0207c, FTT_0209c, FTT_1738c, FTT_1737c

Subsystem: Inorganic Ion Transport and Metabolism